# Metabolic pathways - Paenibacillus sp. JDR-2 (part 6 of 8)
KEGG pathway pjd01100
Organism: Paenibacillus sp. JDR-2 (Prokaryotes > Bacteria > Bacilli > Paenibacillus)
Derived from the reference map by orthology, which does not show that the pathway is active here.

## Further reactions
  Prunasin <=> Amygdalin. Prunasin + D-Glucose <=> Amygdalin + H2O (R02985, EC 3.2.1.21). Catalysed by beta-glucosidase: Pjdr2_0228, Pjdr2_0317, Pjdr2_0838, Pjdr2_0846, Pjdr2_1175, Pjdr2_1850, Pjdr2_1931, Pjdr2_2000, Pjdr2_3629, Pjdr2_3630, Pjdr2_3676, Pjdr2_5108, Pjdr2_5112; beta-glucosidase: Pjdr2_2837.
  Isoquercitrin <=> Rutin. Rutin + H2O <=> Isoquercitrin + beta-L-Rhamnose (R13063, EC 3.2.1.40). Catalysed by alpha-L-rhamnosidase: Pjdr2_0297, Pjdr2_1481, Pjdr2_2986, Pjdr2_3673, Pjdr2_5024, Pjdr2_5097, Pjdr2_5256.
  Quercetin <=> Isoquercitrin. Isoquercitrin + H2O <=> Quercetin + beta-D-Glucose (R13065, EC 3.2.1.21). Catalysed by beta-glucosidase: Pjdr2_0228, Pjdr2_0317, Pjdr2_0838, Pjdr2_0846, Pjdr2_1175, Pjdr2_1850, Pjdr2_1931, Pjdr2_2000, Pjdr2_3629, Pjdr2_3630, Pjdr2_3676, Pjdr2_5108, Pjdr2_5112; beta-glucosidase: Pjdr2_2837.
  4-Coumaryl alcohol <=> p-Hydroxyphenyl lignin (R04007, EC 1.11.1.21). Catalysed by catalase-peroxidase: Pjdr2_1725.
  Coniferyl alcohol <=> Guaiacyl lignin (R02596, EC 1.11.1.21). Catalysed by catalase-peroxidase: Pjdr2_1725.
  Sinapyl alcohol <=> Syringyl lignin (R03919, EC 1.11.1.21). Catalysed by catalase-peroxidase: Pjdr2_1725.
  Itaconate <=> Itaconyl-CoA. ATP + Itaconate + CoA <=> ADP + Orthophosphate + Itaconyl-CoA (R02404, EC 6.2.1.5). Catalysed by succinyl-CoA synthetase alpha subunit: Pjdr2_3467; succinyl-CoA synthetase beta subunit: Pjdr2_3468.
  Glycerone phosphate <=> Methylglyoxal. Glycerone phosphate <=> Methylglyoxal + Orthophosphate (R01016, EC 4.2.3.3). Catalysed by methylglyoxal synthase: Pjdr2_2440.
  2-Deoxy-5-keto-D-gluconic acid 6-phosphate <=> 2-Deoxy-5-keto-D-gluconic acid. 2-Deoxy-5-keto-D-gluconic acid + ATP <=> 2-Deoxy-5-keto-D-gluconic acid 6-phosphate + ADP (R05661, EC 2.7.1.92). Catalysed by 5-dehydro-2-deoxygluconokinase: Pjdr2_1950.
  GTP <=> Guanosine 3'-diphosphate 5'-triphosphate. ATP + GTP <=> AMP + Guanosine 3'-diphosphate 5'-triphosphate (R00429, EC 2.7.6.5). Catalysed by GTP diphosphokinase / guanosine-3',5'-bis(diphosphate) 3'-diphosphatase: Pjdr2_4379; GTP pyrophosphokinase: Pjdr2_2152, Pjdr2_5952.
  Guanosine 3'-diphosphate 5'-triphosphate <=> Guanosine 3',5'-bis(diphosphate). Guanosine 3'-diphosphate 5'-triphosphate + H2O <=> Guanosine 3',5'-bis(diphosphate) + Orthophosphate (R03409, EC 3.6.1.11, 3.6.1.40). Catalysed by exopolyphosphatase / guanosine-5'-triphosphate,3'-diphosphate pyrophosphatase: Pjdr2_4474.
  Guanosine 3',5'-bis(diphosphate) <=> GDP. Guanosine 3',5'-bis(diphosphate) + H2O <=> GDP + Diphosphate (R00336, EC 3.1.7.2). Catalysed by GTP diphosphokinase / guanosine-3',5'-bis(diphosphate) 3'-diphosphatase: Pjdr2_4379.
  GDP <=> GTP. GTP + Pyruvate <=> GDP + Phosphoenolpyruvate (R00430, EC 2.7.1.40). Catalysed by pyruvate kinase: Pjdr2_1068, Pjdr2_4477.
  GTP <=> 3',5'-Cyclic GMP. GTP <=> 3',5'-Cyclic GMP + Diphosphate (R00434, EC 4.6.1.1). Catalysed by adenylate cyclase: Pjdr2_5420.
  Guanine <=> GMP. GMP + Diphosphate <=> Guanine + 5-Phospho-alpha-D-ribose 1-diphosphate (R01229, EC 2.4.2.22, 2.4.2.8). Catalysed by hypoxanthine phosphoribosyltransferase: Pjdr2_0062; xanthine phosphoribosyltransferase: Pjdr2_1053, Pjdr2_2159, Pjdr2_3999.
  Xanthine <=> Xanthosine 5'-phosphate. Xanthosine 5'-phosphate + Diphosphate <=> Xanthine + 5-Phospho-alpha-D-ribose 1-diphosphate (R02142, EC 2.4.2.22, 2.4.2.8). Catalysed by hypoxanthine phosphoribosyltransferase: Pjdr2_0062; xanthine phosphoribosyltransferase: Pjdr2_1053, Pjdr2_2159, Pjdr2_3999.
  Xanthosine 5'-phosphate <=> Xanthosine. Xanthosine 5'-phosphate + H2O <=> Xanthosine + Orthophosphate (R02719, EC 3.1.3.5). Catalysed by 5'-nucleotidase: Pjdr2_4611; 5'-nucleotidase / UDP-sugar diphosphatase: Pjdr2_0438.
  Xanthosine <=> Xanthine. Xanthosine + Orthophosphate <=> Xanthine + alpha-D-Ribose 1-phosphate (R02297, EC 2.4.2.1). Catalysed by purine-nucleoside phosphorylase: Pjdr2_2335; purine/pyrimidine-nucleoside phosphorylase: Pjdr2_1255.
  dGTP <=> dGMP. dGTP + H2O <=> dGMP + Diphosphate (R01855, EC 3.6.1.-). Catalysed by XTP/dITP diphosphohydrolase: Pjdr2_4457.
  dGTP <=> Deoxyguanosine. dGTP + H2O <=> Deoxyguanosine + Triphosphate (R01856, EC 3.1.5.1). Catalysed by dGTPase: Pjdr2_5890.
  Deoxyguanosine <=> dGMP. dGMP + H2O <=> Deoxyguanosine + Orthophosphate (R01968, EC 3.1.3.5, 3.1.3.89). Catalysed by 5'-nucleotidase: Pjdr2_4611; 5'-deoxynucleotidase: Pjdr2_1496; 5'-nucleotidase / UDP-sugar diphosphatase: Pjdr2_0438.
  Deoxyguanosine <=> Guanine. Deoxyguanosine + Orthophosphate <=> Guanine + 2-Deoxy-D-ribose 1-phosphate (R01969, EC 2.4.2.1). Catalysed by purine-nucleoside phosphorylase: Pjdr2_2335.
  Dihydrofolate <=> Folate. Dihydrofolate + NAD+ <=> Folate + NADH + H+ (R02235, EC 1.5.1.3). Catalysed by dihydrofolate reductase: Pjdr2_2656.
  Folate <=> Tetrahydrofolate. Tetrahydrofolate + 2 NAD+ <=> Folate + 2 NADH + 2 H+ (R00937, EC 1.5.1.3). Catalysed by dihydrofolate reductase: Pjdr2_2656.
  Tetrahydrofolate <=> 10-Formyltetrahydrofolate. 10-Formyltetrahydrofolate + H2O <=> Formate + Tetrahydrofolate (R00944, EC 3.5.1.10). Catalysed by formyltetrahydrofolate deformylase: Pjdr2_1253.
  Folinic acid <=> 5,10-Methenyltetrahydrofolate. ATP + Folinic acid + H+ <=> ADP + Orthophosphate + 5,10-Methenyltetrahydrofolate (R02301, EC 6.3.3.2). Catalysed by 5-formyltetrahydrofolate cyclo-ligase: Pjdr2_1036.
  Tetrahydrofolate <=> 10-Formyltetrahydrofolate. L-Methionyl-tRNA + 10-Formyltetrahydrofolate <=> Tetrahydrofolate + N-Formylmethionyl-tRNA (R03940, EC 2.1.2.9). Catalysed by methionyl-tRNA formyltransferase: Pjdr2_3754.
  Tetrahydrofolate <=> 5,10-Methenyltetrahydrofolate. 5'-Phosphoribosylglycinamide + 5,10-Methenyltetrahydrofolate + H2O <=> 5'-Phosphoribosyl-N-formylglycinamide + Tetrahydrofolate (R04326, EC 2.1.2.2). Catalysed by phosphoribosylglycinamide formyltransferase 1: Pjdr2_0869.
  Folate <=> Tetrahydrofolate. Tetrahydrofolate + 2 NADP+ <=> Folate + 2 NADPH + 2 H+ (R00940, EC 1.5.1.3). Catalysed by dihydrofolate reductase: Pjdr2_2656.
  Dihydrofolate <=> Folate. Dihydrofolate + NADP+ <=> Folate + NADPH + H+ (R02236, EC 1.5.1.3). Catalysed by dihydrofolate reductase: Pjdr2_2656.
  L-Methionine <=> Methanethiol. O-Acetyl-L-homoserine + Methanethiol <=> L-Methionine + Acetate (R00651, EC 2.5.1.49). Catalysed by O-acetylhomoserine (thiol)-lyase: Pjdr2_2192.
  Thiosulfate <=> Sulfite. Thiosulfate + Cyanide ion <=> Sulfite + Thiocyanate (R01931, EC 2.8.1.1). Catalysed by thiosulfate/3-mercaptopyruvate sulfurtransferase: Pjdr2_0505.
  Adenosine <=> Adenine. Adenosine + Orthophosphate <=> Adenine + alpha-D-Ribose 1-phosphate (R01561, EC 2.4.2.1). Catalysed by purine-nucleoside phosphorylase: Pjdr2_2335; purine-nucleoside/S-methyl-5'-thioadenosine phosphorylase / adenosine deaminase: Pjdr2_3879; purine/pyrimidine-nucleoside phosphorylase: Pjdr2_1255.
  AMP <=> Adenine. AMP + Diphosphate <=> Adenine + 5-Phospho-alpha-D-ribose 1-diphosphate (R00190, EC 2.4.2.7). Catalysed by adenine phosphoribosyltransferase: Pjdr2_4385.
  ATP <=> 3',5'-Cyclic AMP. ATP <=> 3',5'-Cyclic AMP + Diphosphate (R00089, EC 4.6.1.1). Catalysed by adenylate cyclase: Pjdr2_5420.
  3',5'-Cyclic AMP <=> AMP. 3',5'-Cyclic AMP + H2O <=> AMP (R00191, EC 3.1.4.53). Catalysed by 3',5'-cyclic-AMP phosphodiesterase: Pjdr2_0542, Pjdr2_1893, Pjdr2_6062.
  dATP <=> dADP. dATP + Pyruvate <=> dADP + Phosphoenolpyruvate (R01138, EC 2.7.1.40). Catalysed by pyruvate kinase: Pjdr2_1068, Pjdr2_4477.
  dADP <=> dAMP. ATP + dAMP <=> ADP + dADP (R01547, EC 2.7.4.3). Catalysed by adenylate kinase: Pjdr2_5659.
  dAMP <=> Deoxyadenosine. dAMP + H2O <=> Deoxyadenosine + Orthophosphate (R02088, EC 3.1.3.5, 3.1.3.89). Catalysed by 5'-nucleotidase: Pjdr2_4611; 5'-deoxynucleotidase: Pjdr2_1496; 5'-nucleotidase / UDP-sugar diphosphatase: Pjdr2_0438.
  Deoxyadenosine <=> Deoxyinosine. Deoxyadenosine + H2O <=> Deoxyinosine + Ammonia (R02556, EC 3.5.4.4). Catalysed by adenosine deaminase: Pjdr2_3310.
  Deoxyadenosine <=> Adenine. Deoxyadenosine + Orthophosphate <=> Adenine + 2-Deoxy-D-ribose 1-phosphate (R02557, EC 2.4.2.1). Catalysed by purine-nucleoside phosphorylase: Pjdr2_2335.
  dAMP <=> Deoxyadenosine. ATP + Deoxyadenosine <=> ADP + dAMP (R02089, EC 2.7.1.76). Catalysed by deoxyadenosine/deoxycytidine kinase: Pjdr2_1278.
  Methanesulfonic acid <=> Sulfite. Methanesulfonic acid + Reduced FMN + Oxygen <=> FMN + Sulfite + H2O + Formaldehyde (R10206, EC 1.14.14.34, 1.14.14.5). Catalysed by FMN reductase: Pjdr2_0149.
  L-Methionine <=> L-Methionine S-oxide. L-Methionine + Thioredoxin disulfide + H2O <=> L-Methionine S-oxide + Thioredoxin (R02025, EC 1.8.4.14). Catalysed by L-methionine (R)-S-oxide reductase: Pjdr2_1061.
  Cob(I)yrinate a,c diamide <=> Adenosyl cobyrinate a,c diamide. Cob(I)yrinate a,c diamide + ATP <=> Adenosyl cobyrinate a,c diamide + Triphosphate (R05220, EC 2.5.1.17). Catalysed by cob(I)alamin adenosyltransferase: Pjdr2_1405.
  1-(5'-Phosphoribosyl)-5-amino-4-imidazolecarboxamide <=> 5-Amino-4-imidazolecarboxyamide. 1-(5'-Phosphoribosyl)-5-amino-4-imidazolecarboxamide + Diphosphate <=> 5-Amino-4-imidazolecarboxyamide + 5-Phospho-alpha-D-ribose 1-diphosphate (R04378, EC 2.4.2.7). Catalysed by adenine phosphoribosyltransferase: Pjdr2_4385.
  Hypoxanthine <=> Adenine. Adenine + H2O <=> Hypoxanthine + Ammonia (R01244, EC 3.5.4.2). Catalysed by adenine deaminase: Pjdr2_1876.
  Hypoxanthine <=> Deoxyinosine. Deoxyinosine + Orthophosphate <=> Hypoxanthine + 2-Deoxy-D-ribose 1-phosphate (R02748, EC 2.4.2.1). Catalysed by purine-nucleoside phosphorylase: Pjdr2_2335.
  IMP <=> Hypoxanthine. IMP + Diphosphate <=> Hypoxanthine + 5-Phospho-alpha-D-ribose 1-diphosphate (R01132, EC 2.4.2.8). Catalysed by hypoxanthine phosphoribosyltransferase: Pjdr2_0062.
  Dimethylallyl diphosphate <=> tRNA containing 6-isopentenyladenosine. Dimethylallyl diphosphate + tRNA adenine <=> Diphosphate + tRNA containing 6-isopentenyladenosine (R01122, EC 2.5.1.75). Catalysed by tRNA dimethylallyltransferase: Pjdr2_2609.
  3-Methyl-2-oxobutanoic acid <=> L-Valine. L-Valine + H2O + NAD+ <=> 3-Methyl-2-oxobutanoic acid + Ammonia + NADH + H+ (R01434, EC 1.4.1.9). Catalysed by leucine dehydrogenase: Pjdr2_5970.
  3-Methyl-2-oxobutanoic acid <=> [Dihydrolipoyllysine-residue (2-methylpropanoyl)transferase] S-(2-methylpropanoyl)dihydrolipoyllysine. 3-Methyl-2-oxobutanoic acid + Enzyme N6-(lipoyl)lysine <=> [Dihydrolipoyllysine-residue (2-methylpropanoyl)transferase] S-(2-methylpropanoyl)dihydrolipoyllysine + CO2 (R01701, EC 1.2.4.4). Catalysed by 2-oxoisovalerate dehydrogenase E1 component subunit alpha: Pjdr2_2321; 2-oxoisovalerate dehydrogenase E1 component subunit beta: Pjdr2_2322.
  2-Oxobutanoate <=> Propanoyl-CoA. 2-Oxobutanoate + CoA <=> Propanoyl-CoA + Formate (R06987, EC 2.3.1.54). Catalysed by formate C-acetyltransferase: Pjdr2_5252.
  2-Oxobutanoate <=> 2-(alpha-Hydroxypropyl)thiamine diphosphate. 2-Oxobutanoate + Thiamin diphosphate <=> 2-(alpha-Hydroxypropyl)thiamine diphosphate + CO2 (R10996, EC 1.2.4.4). Catalysed by 2-oxoisovalerate dehydrogenase E1 component subunit alpha: Pjdr2_2321; 2-oxoisovalerate dehydrogenase E1 component subunit beta: Pjdr2_2322.
  2-(alpha-Hydroxypropyl)thiamine diphosphate <=> Enzyme N6-(S-propyldihydrolipoyl)lysine. 2-(alpha-Hydroxypropyl)thiamine diphosphate + Enzyme N6-(lipoyl)lysine <=> Enzyme N6-(S-propyldihydrolipoyl)lysine + Thiamin diphosphate (R10997, EC 1.2.4.4). Catalysed by 2-oxoisovalerate dehydrogenase E1 component subunit alpha: Pjdr2_2321; 2-oxoisovalerate dehydrogenase E1 component subunit beta: Pjdr2_2322.
  (S)-3-Methyl-2-oxopentanoic acid <=> L-Isoleucine. L-Isoleucine + NAD+ + H2O <=> (S)-3-Methyl-2-oxopentanoic acid + Ammonia + NADH + H+ (R02196, EC 1.4.1.9). Catalysed by leucine dehydrogenase: Pjdr2_5970.
  (S)-3-Methyl-2-oxopentanoic acid <=> [Dihydrolipoyllysine-residue (2-methylpropanoyl)transferase] S-(2-methylbutanoyl)dihydrolipoyllysine. (S)-3-Methyl-2-oxopentanoic acid + Enzyme N6-(lipoyl)lysine <=> [Dihydrolipoyllysine-residue (2-methylpropanoyl)transferase] S-(2-methylbutanoyl)dihydrolipoyllysine + CO2 (R04225, EC 1.2.4.4). Catalysed by 2-oxoisovalerate dehydrogenase E1 component subunit alpha: Pjdr2_2321; 2-oxoisovalerate dehydrogenase E1 component subunit beta: Pjdr2_2322.
  alpha-D-Glucose <=> D-Fructose (R00878, EC 5.3.1.5). Catalysed by xylose isomerase: Pjdr2_5159.
  D-Fructose <=> D-Fructose 6-phosphate. ATP + D-Fructose <=> ADP + D-Fructose 6-phosphate (R00760, EC 2.7.1.4). Catalysed by fructokinase: Pjdr2_1191, Pjdr2_5211.
  D-Fructose 1-phosphate <=> Glycerone phosphate. D-Fructose 1-phosphate <=> Glycerone phosphate + D-Glyceraldehyde (R02568, EC 4.1.2.13). Catalysed by fructose-bisphosphate aldolase, class II: Pjdr2_6054.
  alpha-D-Glucose <=> beta-D-Glucose (R01602, EC 5.1.3.3). Catalysed by aldose 1-epimerase: Pjdr2_5027, Pjdr2_5189.
  beta-D-Glucose <=> beta-D-Glucose 6-phosphate. ATP + beta-D-Glucose <=> ADP + beta-D-Glucose 6-phosphate (R01600, EC 2.7.1.2). Catalysed by glucokinase: Pjdr2_0170.
  alpha-D-Glucose 6-phosphate <=> alpha-D-Glucose. Protein N(pi)-phospho-L-histidine + D-Glucose <=> Protein histidine + alpha-D-Glucose 6-phosphate (R02738, EC 2.7.1.199). Catalysed by sugar PTS system EIIA component: Pjdr2_2010; glucose PTS system EIICBA or EIICB component: Pjdr2_3805.
  CTP <=> CMP. CTP + H2O <=> CMP + Diphosphate (R00515, EC 3.6.1.-). Catalysed by nucleoside triphosphate pyrophosphatase: Pjdr2_4424.
  CMP <=> Cytidine. CMP + H2O <=> Cytidine + Orthophosphate (R00511, EC 3.1.3.5, 3.1.3.-). Catalysed by 5'-nucleotidase: Pjdr2_4611; pyrimidine 5'-nucleotidase: Pjdr2_3718; 5'-nucleotidase / UDP-sugar diphosphatase: Pjdr2_0438.
  Cytidine <=> Uridine. Cytidine + H2O <=> Uridine + Ammonia (R01878, EC 3.5.4.5). Catalysed by cytidine deaminase: Pjdr2_2235.
  Uracil <=> Cytosine. Cytosine + H2O <=> Uracil + Ammonia (R00974, EC 3.5.4.1). Catalysed by cytosine/creatinine deaminase: Pjdr2_3622, Pjdr2_6131, Pjdr2_6134.
  Cytidine <=> Cytosine. Cytidine + Orthophosphate <=> Cytosine + alpha-D-Ribose 1-phosphate (R02296, EC 2.4.2.2). Catalysed by pyrimidine-nucleoside phosphorylase: Pjdr2_2337; purine/pyrimidine-nucleoside phosphorylase: Pjdr2_1255.
  CMP <=> Cytidine. ATP + Cytidine <=> ADP + CMP (R00513, EC 2.7.1.48). Catalysed by uridine kinase: Pjdr2_1887.
  CMP <=> Cytidine. UTP + Cytidine <=> UDP + CMP (R00516). Catalysed by uridine kinase: Pjdr2_1887.
  CMP <=> Cytidine. GTP + Cytidine <=> GDP + CMP (R00517, EC 2.7.1.48). Catalysed by uridine kinase: Pjdr2_1887.
  CMP <=> Cytidine. dATP + Cytidine <=> dADP + CMP (R01548). Catalysed by uridine kinase: Pjdr2_1887.
  CMP <=> Cytidine. dGTP + Cytidine <=> dGDP + CMP (R02091). Catalysed by uridine kinase: Pjdr2_1887.
  CMP <=> Cytidine. dCTP + Cytidine <=> dCDP + CMP (R02371). Catalysed by uridine kinase: Pjdr2_1887.
  CMP <=> Cytidine. dUTP + Cytidine <=> dUDP + CMP (R02372). Catalysed by uridine kinase: Pjdr2_1887.
  CDP <=> CMP. ATP + CMP <=> ADP + CDP (R00512, EC 2.7.4.25). Catalysed by CMP/dCMP kinase: Pjdr2_2384.
  dUDP <=> dUMP. ATP + dUMP <=> ADP + dUDP (R02098, EC 2.7.4.9). Catalysed by dTMP kinase: Pjdr2_0013.
  dUMP <=> dCMP. dCMP + H2O <=> dUMP + Ammonia (R01663, EC 3.5.4.12). Catalysed by dCMP deaminase: Pjdr2_2193.
  Cadaverine <=> 5-Aminopentanal. Cadaverine + H2O + Oxygen <=> 5-Aminopentanal + Ammonia + Hydrogen peroxide (R06740, EC 1.4.3.21). Catalysed by primary-amine oxidase: Pjdr2_0710, Pjdr2_3546.
  L-Serine <=> 5,10-Methylenetetrahydromethanopterin. L-Serine + 5,6,7,8-Tetrahydromethanopterin <=> 5,10-Methylenetetrahydromethanopterin + Glycine + H2O (R09099, EC 2.1.2.1). Catalysed by glycine hydroxymethyltransferase: Pjdr2_5834.
  Chitin <=> N-Acetyl-D-glucosamine. Chitin + H2O <=> N-Acetyl-D-glucosamine + Chitin (R01206, EC 3.2.1.14). Catalysed by chitinase: Pjdr2_0517, Pjdr2_1490, Pjdr2_1796.
  Chitin <=> Chitobiose. Chitin + H2O <=> Chitobiose + Chitin (R02334, EC 3.2.1.14). Catalysed by chitinase: Pjdr2_0517, Pjdr2_1490, Pjdr2_1796.
  Chitobiose <=> N-Acetyl-D-glucosamine. Chitobiose + H2O <=> 2 N-Acetyl-D-glucosamine (R00022, EC 3.2.1.52). Catalysed by beta-N-acetylhexosaminidase: Pjdr2_1460, Pjdr2_3158; hexosaminidase: Pjdr2_3628.
  Uroporphyrinogen I <=> Coproporphyrinogen I. Uroporphyrinogen I <=> Coproporphyrinogen I + 4 CO2 (R04972, EC 4.1.1.37). Catalysed by uroporphyrinogen decarboxylase: Pjdr2_2105.
  Heme <=> Heme O. Heme + H2O + trans,trans-Farnesyl diphosphate <=> Heme O + Diphosphate (R07411, EC 2.5.1.141). Catalysed by heme o synthase: Pjdr2_4877.
  Heme O <=> Heme A. Heme O + H2O + 2 Acceptor <=> Heme A + 2 Reduced acceptor (R07412, EC 1.17.99.9). Catalysed by heme a synthase: Pjdr2_4858.
  L-Proline <=> Hydroxyproline. L-Proline + 2-Oxoglutarate + Oxygen <=> Hydroxyproline + Succinate + CO2 (R01252, EC 1.14.11.2). Catalysed by prolyl 4-hydroxylase: Pjdr2_0570.
  Hydroxyproline <=> L-1-Pyrroline-3-hydroxy-5-carboxylate. Hydroxyproline + NAD+ <=> L-1-Pyrroline-3-hydroxy-5-carboxylate + NADH + H+ (R03291, EC 1.5.1.2). Catalysed by pyrroline-5-carboxylate reductase: Pjdr2_2466.
  Hydroxyproline <=> L-1-Pyrroline-3-hydroxy-5-carboxylate. Hydroxyproline + NADP+ <=> L-1-Pyrroline-3-hydroxy-5-carboxylate + NADPH + H+ (R03293, EC 1.5.1.2). Catalysed by pyrroline-5-carboxylate reductase: Pjdr2_2466.
  alpha-D-Ribose 1-phosphate <=> D-Ribose 5-phosphate (R01057, EC 5.4.2.2, 5.4.2.7). Catalysed by phosphoglucomutase: Pjdr2_5787; phosphopentomutase: Pjdr2_2334.
  UMP <=> UTP. UTP + H2O <=> UMP + Diphosphate (R00662, EC 3.6.1.-). Catalysed by nucleoside triphosphate pyrophosphatase: Pjdr2_4424.
  UMP <=> Uridine. UMP + H2O <=> Uridine + Orthophosphate (R00963, EC 3.1.3.5, 3.1.3.-). Catalysed by 5'-nucleotidase: Pjdr2_4611; pyrimidine 5'-nucleotidase: Pjdr2_3718; 5'-nucleotidase / UDP-sugar diphosphatase: Pjdr2_0438.
  UMP <=> Uracil. UMP + Diphosphate <=> Uracil + 5-Phospho-alpha-D-ribose 1-diphosphate (R00966, EC 2.4.2.9). Catalysed by uracil phosphoribosyltransferase: Pjdr2_5828; pyrimidine operon attenuation protein / uracil phosphoribosyltransferase: Pjdr2_3865.
  UMP <=> Uridine. UTP + Uridine <=> UDP + UMP (R00967). Catalysed by uridine kinase: Pjdr2_1887.
  UMP <=> Uridine. GTP + Uridine <=> GDP + UMP (R00968, EC 2.7.1.48). Catalysed by uridine kinase: Pjdr2_1887.
  UMP <=> Uridine. ITP + Uridine <=> IDP + UMP (R00970). Catalysed by uridine kinase: Pjdr2_1887.
  UMP <=> Uridine. dGTP + Uridine <=> dGDP + UMP (R01880). Catalysed by uridine kinase: Pjdr2_1887.
  UMP <=> Uridine. dTTP + Uridine <=> dTDP + UMP (R02097). Catalysed by uridine kinase: Pjdr2_1887.
  UMP <=> Uridine. dCTP + Uridine <=> dCDP + UMP (R02327). Catalysed by uridine kinase: Pjdr2_1887.
  UMP <=> Uridine. dUTP + Uridine <=> dUDP + UMP (R02332). Catalysed by uridine kinase: Pjdr2_1887.
  Riboflavin <=> FMN. FMN + H2O <=> Riboflavin + Orthophosphate (R00548, EC 3.1.3.102). Catalysed by FMN hydrolase / 5-amino-6-(5-phospho-D-ribitylamino)uracil phosphatase: Pjdr2_5384.
  Thiamin diphosphate <=> Thiamin monophosphate. Thiamin diphosphate + H2O <=> Thiamin monophosphate + Orthophosphate (R00615, EC 3.6.1.-). Catalysed by ribosome biogenesis GTPase / thiamine phosphate phosphatase: Pjdr2_3749, Pjdr2_4486.
  Thiamin diphosphate <=> Thiamin triphosphate. Thiamin diphosphate + ADP <=> Thiamin triphosphate + AMP (R11319, EC 2.7.4.3). Catalysed by adenylate kinase: Pjdr2_5659.
  Inositol 1-phosphate <=> myo-Inositol. Inositol 1-phosphate + H2O <=> myo-Inositol + Orthophosphate (R01185, EC 3.1.3.25). Catalysed by myo-inositol-1(or 4)-monophosphatase: Pjdr2_0817.
  myo-Inositol <=> 2,4,6/3,5-Pentahydroxycyclohexanone. myo-Inositol + NAD+ <=> 2,4,6/3,5-Pentahydroxycyclohexanone + NADH + H+ (R01183, EC 1.1.1.18). Catalysed by myo-inositol 2-dehydrogenase / D-chiro-inositol 1-dehydrogenase: Pjdr2_0741, Pjdr2_1952, Pjdr2_3585, Pjdr2_5606.
  2,4,6/3,5-Pentahydroxycyclohexanone <=> 3D-3,5/4-Trihydroxycyclohexane-1,2-dione. 2,4,6/3,5-Pentahydroxycyclohexanone <=> 3D-3,5/4-Trihydroxycyclohexane-1,2-dione + H2O (R02782, EC 4.2.1.44). Catalysed by inosose dehydratase: Pjdr2_1949, Pjdr2_3975.
  3D-3,5/4-Trihydroxycyclohexane-1,2-dione <=> 5-Deoxy-D-glucuronate. 3D-3,5/4-Trihydroxycyclohexane-1,2-dione + H2O <=> 5-Deoxy-D-glucuronate (R08603, EC 3.7.1.22). Catalysed by 3D-(3,5/4)-trihydroxycyclohexane-1,2-dione acylhydrolase (decyclizing): Pjdr2_1948.
  5-Deoxy-D-glucuronate <=> 2-Deoxy-5-keto-D-gluconic acid (R08503, EC 5.3.1.30). Catalysed by 5-deoxy-glucuronate isomerase: Pjdr2_1953.
  Triacylated phosphatidyl-myo-inositol monomannoside <=> Triacylated phosphatidyl-myo-inositol dimannoside. GDP-D-mannose + Triacylated phosphatidyl-myo-inositol monomannoside <=> GDP + Triacylated phosphatidyl-myo-inositol dimannoside (R12041, EC 2.4.1.346). Catalysed by phosphatidyl-myo-inositol dimannoside synthase: Pjdr2_0704.
  Phosphatidyl-myo-inositol monomannoside <=> Phosphatidyl-myo-inositol dimannoside. GDP-D-mannose + Phosphatidyl-myo-inositol monomannoside <=> GDP + Phosphatidyl-myo-inositol dimannoside (R12040, EC 2.4.1.346). Catalysed by phosphatidyl-myo-inositol dimannoside synthase: Pjdr2_0704.
  Links Menaquinol and Menaquinone. 2 Menaquinol + Oxygen + n H+ <=> 2 Menaquinone + 2 H2O + n H+ (R09492, EC 7.1.1.5). Catalysed by cytochrome aa3-600 menaquinol oxidase subunit I: Pjdr2_0127.
  Menaquinone <=> Menaquinol. Menaquinone + H+ + NADH <=> Menaquinol + NAD+ (R02964, EC 1.6.5.2). Catalysed by NAD(P)H dehydrogenase (quinone): Pjdr2_0582, Pjdr2_1753, Pjdr2_5083; NAD(P)H dehydrogenase (quinone): Pjdr2_0929, Pjdr2_6132.
  2-Polyprenyl-6-methoxy-1,4-benzoquinone <=> 2-Polyprenyl-3-methyl-6-methoxy-1,4-benzoquinone. 2-Polyprenyl-6-methoxy-1,4-benzoquinone + S-Adenosyl-L-methionine <=> 2-Polyprenyl-3-methyl-6-methoxy-1,4-benzoquinone + S-Adenosyl-L-homocysteine (R08774). Catalysed by demethylmenaquinone methyltransferase / 2-methoxy-6-polyprenyl-1,4-benzoquinol methylase: Pjdr2_2407.
  Links Ubiquinol and Ubiquinone. 2 Ubiquinol + Oxygen + 8 H+ <=> 2 Ubiquinone + 2 H2O + 8 H+ (R11335, EC 7.1.1.3). Catalysed by cytochrome o ubiquinol oxidase subunit II: Pjdr2_0128.
  L-Homocysteine <=> Hydrogen sulfide. L-Homocysteine + H2O <=> Hydrogen sulfide + Ammonia + 2-Oxobutanoate (R01283, EC 4.4.1.2). Catalysed by cystathionine gamma-lyase / homocysteine desulfhydrase: Pjdr2_5104.
  meso-2,6-Diaminoheptanedioate <=> UDP-N-acetylmuramoyl-L-alanyl-gamma-D-glutamyl-meso-2,6-diaminopimelate. ATP + UDP-N-acetylmuramoyl-L-alanyl-D-glutamate + meso-2,6-Diaminoheptanedioate <=> ADP + Orthophosphate + UDP-N-acetylmuramoyl-L-alanyl-gamma-D-glutamyl-meso-2,6-diaminopimelate (R02788, EC 6.3.2.13). Catalysed by UDP-N-acetylmuramoyl-L-alanyl-D-glutamate--2,6-diaminopimelate ligase: Pjdr2_3894.
  UDP-N-acetylmuramoyl-L-alanyl-gamma-D-glutamyl-meso-2,6-diaminopimelate <=> UDP-N-acetylmuramoyl-L-alanyl-D-glutamyl-6-carboxy-L-lysyl-D-alanyl-D-alanine. ATP + UDP-N-acetylmuramoyl-L-alanyl-gamma-D-glutamyl-meso-2,6-diaminopimelate + D-Alanyl-D-alanine <=> ADP + Orthophosphate + UDP-N-acetylmuramoyl-L-alanyl-D-glutamyl-6-carboxy-L-lysyl-D-alanyl-D-alanine (R04617, EC 6.3.2.10). Catalysed by UDP-N-acetylmuramoyl-tripeptide--D-alanyl-D-alanine ligase: Pjdr2_3893.
  UDP-N-acetylmuramoyl-L-alanyl-D-glutamyl-6-carboxy-L-lysyl-D-alanyl-D-alanine <=> Undecaprenyl-diphospho-N-acetylmuramoyl-L-alanyl-D-glutamyl-meso-2,6-diaminopimeloyl-D-alanyl-D-alanine. UDP-N-acetylmuramoyl-L-alanyl-D-glutamyl-6-carboxy-L-lysyl-D-alanyl-D-alanine + di-trans,poly-cis-Undecaprenyl phosphate <=> UMP + Undecaprenyl-diphospho-N-acetylmuramoyl-L-alanyl-D-glutamyl-meso-2,6-diaminopimeloyl-D-alanyl-D-alanine (R05630, EC 2.7.8.13). Catalysed by phospho-N-acetylmuramoyl-pentapeptide-transferase: Pjdr2_3699, Pjdr2_3892.
  Undecaprenyl-diphospho-N-acetylmuramoyl-L-alanyl-D-glutamyl-meso-2,6-diaminopimeloyl-D-alanyl-D-alanine <=> Undecaprenyl-diphospho-N-acetylmuramoyl-(N-acetylglucosamine)-L-alanyl-D-glutamyl-meso-2,6-diaminopimeloyl-D-alanyl-D-alanine. Undecaprenyl-diphospho-N-acetylmuramoyl-L-alanyl-D-glutamyl-meso-2,6-diaminopimeloyl-D-alanyl-D-alanine + UDP-N-acetyl-alpha-D-glucosamine <=> Undecaprenyl-diphospho-N-acetylmuramoyl-(N-acetylglucosamine)-L-alanyl-D-glutamyl-meso-2,6-diaminopimeloyl-D-alanyl-D-alanine + UDP (R05032, EC 2.4.1.227). Catalysed by UDP-N-acetylglucosamine--N-acetylmuramyl-(pentapeptide) pyrophosphoryl-undecaprenol N-acetylglucosamine transferase: Pjdr2_5366.
  Sucrose <=> D-Glucose + D-Fructose. Sucrose + H2O <=> D-Fructose + D-Glucose (R00801, EC 3.2.1.26). Catalysed by beta-fructofuranosidase: Pjdr2_1338, Pjdr2_1831, Pjdr2_6160.
  Cellobiose <=> D-Glucose. Cellobiose + H2O <=> 2 D-Glucose (R00306, EC 3.2.1.21). Catalysed by beta-glucosidase: Pjdr2_0228, Pjdr2_0317, Pjdr2_0838, Pjdr2_0846, Pjdr2_1175, Pjdr2_1850, Pjdr2_1931, Pjdr2_2000, Pjdr2_3629, Pjdr2_3630, Pjdr2_3676, Pjdr2_5108, Pjdr2_5112; beta-glucosidase: Pjdr2_2837.
  Cellulose <=> Cellodextrin. Cellulose + H2O <=> Cellulose + Cellodextrin (R11307, EC 3.2.1.4). Catalysed by endoglucanase: Pjdr2_1509, Pjdr2_4071, Pjdr2_4271, Pjdr2_5185, Pjdr2_6111.
  Cellodextrin <=> Cellobiose. Cellodextrin + (n-2) H2O <=> (n-2) D-Glucose + Cellobiose (R02887, EC 3.2.1.21). Catalysed by beta-glucosidase: Pjdr2_0228, Pjdr2_0317, Pjdr2_0838, Pjdr2_0846, Pjdr2_1175, Pjdr2_1850, Pjdr2_1931, Pjdr2_2000, Pjdr2_3629, Pjdr2_3630, Pjdr2_3676, Pjdr2_5108, Pjdr2_5112; beta-glucosidase: Pjdr2_2837.
  Cellodextrin <=> Cellobiose (R11308, EC 3.2.1.4). Catalysed by endoglucanase: Pjdr2_1509, Pjdr2_4071, Pjdr2_4271, Pjdr2_5185, Pjdr2_6111.
  beta-D-Glucoside <=> D-Glucose. beta-D-Glucoside + H2O <=> D-Glucose + ROH (R03527, EC 3.2.1.21). Catalysed by beta-glucosidase: Pjdr2_0228, Pjdr2_0317, Pjdr2_0838, Pjdr2_0846, Pjdr2_1175, Pjdr2_1850, Pjdr2_1931, Pjdr2_2000, Pjdr2_3629, Pjdr2_3630, Pjdr2_3676, Pjdr2_5108, Pjdr2_5112; beta-glucosidase: Pjdr2_2837.
  D-Glucuronolactone <=> D-Glucarate. D-Glucuronolactone + NAD+ + 2 H2O <=> D-Glucarate + NADH + H+ (R02957, EC 1.2.1.3). Catalysed by aldehyde dehydrogenase (NAD+): Pjdr2_5985.
  L-Xylulose <=> L-Xylulose 1-phosphate. ATP + L-Xylulose <=> ADP + L-Xylulose 1-phosphate (R01902, EC 2.7.1.5). Catalysed by rhamnulokinase: Pjdr2_1348, Pjdr2_3538.
  L-Arabinose <=> L-Ribulose (R01761, EC 5.3.1.4). Catalysed by L-arabinose isomerase: Pjdr2_2502.
  O-Succinyl-L-homoserine <=> 2-Oxobutanoate. O-Succinyl-L-homoserine + H2O <=> 2-Oxobutanoate + Succinate + Ammonia (R00999, EC 2.5.1.48). Catalysed by cystathionine gamma-synthase: Pjdr2_4798.
  O-Succinyl-L-homoserine <=> L-Homocysteine. O-Succinyl-L-homoserine + Hydrogen sulfide <=> L-Homocysteine + Succinate (R01288, EC 2.5.1.48). Catalysed by cystathionine gamma-synthase: Pjdr2_4798.
  Adenosyl cobyrinate hexaamide <=> Adenosyl cobinamide. Adenosyl cobyrinate hexaamide + (R)-1-Aminopropan-2-ol <=> Adenosyl cobinamide + H2O (R05226, EC 3.5.1.90). Catalysed by adenosylcobinamide hydrolase: Pjdr2_3347.
  Indole-3-acetaldehyde <=> Indole-3-acetate. Indole-3-acetaldehyde + NAD+ + H2O <=> Indole-3-acetate + NADH + H+ (R02678, EC 1.2.1.3). Catalysed by aldehyde dehydrogenase (NAD+): Pjdr2_5985.
  (Indol-3-yl)acetamide <=> Indole-3-acetate. (Indol-3-yl)acetamide + H2O <=> Indole-3-acetate + Ammonia (R03096, EC 3.5.1.4). Catalysed by amidase: Pjdr2_0278, Pjdr2_0528, Pjdr2_3091, Pjdr2_5902.
  Formylanthranilate <=> Anthranilate. Formylanthranilate + H2O <=> Formate + Anthranilate (R00988, EC 3.5.1.9). Catalysed by arylformamidase: Pjdr2_1112.
  3-Hydroxyanthranilate <=> Cinnavalininate. 2 3-Hydroxyanthranilate + 4 Oxygen <=> Cinnavalininate + 2 Superoxide + 2 Hydrogen peroxide + 2 H+ (R02670, EC 1.11.1.21, 1.11.1.6). Catalysed by catalase: Pjdr2_1443, Pjdr2_2987, Pjdr2_5427, Pjdr2_5886; catalase-peroxidase: Pjdr2_1725.
  Nicotinate D-ribonucleotide <=> Nicotinate. Nicotinate D-ribonucleotide + Diphosphate + ADP + Orthophosphate <=> Nicotinate + 5-Phospho-alpha-D-ribose 1-diphosphate + ATP + H2O + H+ (R01724, EC 6.3.4.21). Catalysed by nicotinate phosphoribosyltransferase: Pjdr2_0419, Pjdr2_5512.
  Nicotinate D-ribonucleotide <=> Nicotinate D-ribonucleoside. Nicotinate D-ribonucleotide + H2O <=> Nicotinate D-ribonucleoside + Orthophosphate (R03346, EC 3.1.3.5). Catalysed by 5'-nucleotidase: Pjdr2_4611; 5'-nucleotidase / UDP-sugar diphosphatase: Pjdr2_0438.
  Nicotinate D-ribonucleoside <=> Nicotinate. Nicotinate D-ribonucleoside + Orthophosphate <=> Nicotinate + alpha-D-Ribose 1-phosphate + H+ (R02295, EC 2.4.2.1). Catalysed by purine-nucleoside phosphorylase: Pjdr2_2335.
  NAD+ <=> NADP+. ATP + NAD+ <=> ADP + NADP+ (R00104, EC 2.7.1.23). Catalysed by NAD+ kinase: Pjdr2_1205.
  NAD+ <=> Nicotinamide. NAD+ + Histone N6-acetyl-L-lysine + H2O <=> Nicotinamide + Histone-L-lysine + O-Acetyl-ADP-ribose + H+ (R10633, EC 2.3.1.286). Catalysed by NAD-dependent protein deacetylase/lipoamidase: Pjdr2_4746.
